cerevisiaeMod2 (notblank/Sacaromises-B-and-C): Cofactor and Prosthetic Group Biosynthesis
Organism: Saccharomyces cerevisiae S288C
63 reactions and 50 genes.
The model file names no subsystems; reactions are grouped by the subsystem or pathway that their identifiers have in BiGG, VMH, KEGG or MetaCyc, so a group may be only a fragment of its pathway.

reaction | equation | compartment | EC | gene rule | PMID
ADCS: 4-amino-4-deoxychorismate synthase | Chorismate + L-Glutamine -> 4-amino-4-deoxychorismate + L-Glutamate | cytosol | 2.6.1.85 | ABZ1 [YNR033W] | -
ADCL: 4-aminobenzoate synthase | 4-amino-4-deoxychorismate -> 4-Aminobenzoate + H+ + Pyruvate | cytosol | 4.1.3.38 | ABZ2 [YMR289W] | -
DHFS: Dihydrofolate synthase | ATP + Dihydropteroate + L-Glutamate -> ADP + 7,8-Dihydrofolate + H+ + Phosphate | cytosol | 6.3.2.12, 6.3.2.17 | - | -
DHFR: Dihydrofolate reductase | 7,8-Dihydrofolate + H+ + Nicotinamide adenine dinucleotide phosphate - reduced -> Nicotinamide adenine dinucleotide phosphate + 5,6,7,8-Tetrahydrofolate | cytosol | 1.5.1.3 | DFR1 [YOR236W] | -
GLUCYS: Gamma-glutamylcysteine synthetase | ATP + L-Cysteine + L-Glutamate -> ADP + Gamma-L-Glutamyl-L-cysteine + H+ + Phosphate | cytosol | 6.3.2.2 | GSH1 [YJL101C] | -
GTHS: Glutathione synthetase | ATP + Gamma-L-Glutamyl-L-cysteine + Glycine -> ADP + Reduced glutathione + H+ + Phosphate | cytosol | 6.3.2.3 | GSH2 [YOL049W] | -
SFGTHi: S-Formylglutathione hydralase | S-Formylglutathione + H2O <-> Formate + Reduced glutathione + H+ | cytosol | 3.1.2.12 | YJL068C | -
GLUTRS: Glutamyl-tRNA synthetase | ATP + L-Glutamate + TRNA (Glu) -> AMP + L-Glutamyl-tRNA(Glu) + Diphosphate | cytosol | 6.1.1, 6.1.1.17, 6.1.1.24 | GUS1 [YGL245W] | -
OHPBAT: O-Phospho-4-hydroxy-L-threonine:2-oxoglutarate aminotransferase | L-Glutamate + 2-Oxo-3-hydroxy-4-phosphobutanoate <-> 2-Oxoglutarate + O-Phospho-4-hydroxy-L-threonine | cytosol | 2.6.1.52 | SER1 [YOR184W] | -
4HTHRS: 4-Hydroxy-L-threonine synthase | H2O + O-Phospho-4-hydroxy-L-threonine -> 4-Hydroxy-L-threonine + Phosphate | cytosol | 4.2.3, 4.2.3.1 | THR4 [YCR053W] | -
AMAOTr: Adenosylmethionine-8-amino-7-oxononanoate transaminase | 8-Amino-7-oxononanoate + S-Adenosyl-L-methionine <-> S-Adenosyl-4-methylthio-2-oxobutanoate + 7,8-Diaminononanoate | cytosol | 2.6.1.62 | BIO3 [YNR058W] | -
DBTS: Dethiobiotin synthase | ATP + CO2 + 7,8-Diaminononanoate <-> ADP + Dethiobiotin + 3 H+ + Phosphate | cytosol | 6.3.3.3 | BIO4 [YNR057C] | -
CHRPL: Chorismate pyruvate lyase | Chorismate -> 4-Hydroxybenzoate + Pyruvate | cytosol | 4.1.3.40 | - | -
DB4PS: 3,4-Dihydroxy-2-butanone-4-phosphate synthase | D-Ribulose 5-phosphate -> 3,4-dihydroxy-2-butanone 4-phosphate + Formate + H+ | cytosol | 4.1.99.12 | RIB3 [YDR487C] | -
RBFSa: Riboflavin synthase | 4-(1-D-Ribitylamino)-5-aminouracil + 3,4-dihydroxy-2-butanone 4-phosphate -> 6,7-Dimethyl-8-(1-D-ribityl)lumazine + 2 H2O + Phosphate | cytosol | 2.5.1.78, 2.5.1.9 | RIB4 [YOL143C] | -
RBFSb: Riboflavin synthase | 2 6,7-Dimethyl-8-(1-D-ribityl)lumazine -> 4-(1-D-Ribitylamino)-5-aminouracil + Riboflavin | cytosol | 2.5.1.9 | RIB5 [YBR256C] | -
RBFK: Riboflavin kinase | ATP + Riboflavin -> ADP + FMN + H+ | cytosol | 2.7.1.26 | FMN1 [YDR236C] | -
FMNAT: FMN adenylyltransferase | ATP + FMN + H+ -> Flavin adenine dinucleotide oxidized + Diphosphate | cytosol | 2.7.7.2 | FAD1 [YDL045C] | -
FMNRx: FMN reductase | FMN + H+ + Nicotinamide adenine dinucleotide - reduced -> Reduced FMN + Nicotinamide adenine dinucleotide | cytosol | 1.5.1.-, 1.5.1.36, 1.5.1.39 | LOT6 [YLR011W] | -
FMNRx2: FMN reductase | FMN + H+ + Nicotinamide adenine dinucleotide phosphate - reduced -> Reduced FMN + Nicotinamide adenine dinucleotide phosphate | cytosol | 1.5.1.-, 1.5.1.38, 1.5.1.39 | LOT6 [YLR011W] | -
GTHOr: Glutathione oxidoreductase | Oxidized glutathione + H+ + Nicotinamide adenine dinucleotide phosphate - reduced -> 2 Reduced glutathione + Nicotinamide adenine dinucleotide phosphate | cytosol | 1.8.1.7 | (GLR1 [YPL091W] and GRX2 [YDR513W]) or (GLR1 [YPL091W] and GRX1 [YCL035C]) or (GLR1 [YPL091W] and GRX3 [YDR098C]) or (GLR1 [YPL091W] and GRX4 [YER174C]) | -
GTPCI: GTP cyclohydrolase I | GTP + H2O -> 2-Amino-4-hydroxy-6-(erythro-1,2,3-trihydroxypropyl)dihydropteridine triphosphate + Formate + H+ | cytosol | 3.5.4.16 | FOL2 [YGR267C] | -
DNTPPA: Dihydroneopterin triphosphate pyrophosphatase | 2-Amino-4-hydroxy-6-(erythro-1,2,3-trihydroxypropyl)dihydropteridine triphosphate + H2O -> Dihydroneopterin monophosphate + H+ + Diphosphate | cytosol | 3.6.1.67 | - | -
DNMPPA: Dihydroneopterin monophosphate dephosphorylase | Dihydroneopterin monophosphate + H2O -> Dihydroneopterin + Phosphate | cytosol | 3.6.1, 3.6.1.- | GET3 [YDL100C] | -
HETZK: Hydroxyethylthiazole kinase | 4-Methyl-5-(2-hydroxyethyl)-thiazole + ATP -> 4-Methyl-5-(2-phosphoethyl)-thiazole + ADP + H+ | cytosol | 2.7.1.50 | THI6 [YPL214C] | -
TMPPP: Thiamine-phosphate diphosphorylase | 2-Methyl-4-amino-5-hydroxymethylpyrimidine diphosphate + 4-Methyl-5-(2-phosphoethyl)-thiazole + H+ -> Diphosphate + Thiamin monophosphate | cytosol | 2.5.1.3 | THI6 [YPL214C] | -
TMPK: Thiamine-phosphate kinase | ATP + Thiamin monophosphate <-> ADP + Thiamine diphosphate | cytosol | 2.7.4.16 | - | -
HMPK1: Hydroxymethylpyrimidine kinase (ATP) | 4-Amino-5-hydroxymethyl-2-methylpyrimidine + ATP -> 4-Amino-2-methyl-5-phosphomethylpyrimidine + ADP + H+ | cytosol | 2.7.1.49 | THI20 [YOL055C] or THI21 [YPL258C] or THI22 [YPR121W] | -
PMPK: Phosphomethylpyrimidine kinase | 4-Amino-2-methyl-5-phosphomethylpyrimidine + ATP -> 2-Methyl-4-amino-5-hydroxymethylpyrimidine diphosphate + ADP | cytosol | 2.7.4.7 | THI20 [YOL055C] or THI21 [YPL258C] | -
IPDDI: Isopentenyl-diphosphate D-isomerase | Isopentenyl diphosphate <-> Dimethylallyl diphosphate | cytosol | 5.3.3.2 | IDI1 [YPL117C] | -
DMATT: Dimethylallyltranstransferase | Dimethylallyl diphosphate + Isopentenyl diphosphate -> Geranyl diphosphate + Diphosphate | cytosol | 2.5.1.1 | ERG20 [YJL167W] | -
GRTT: Geranyltranstransferase | Geranyl diphosphate + Isopentenyl diphosphate -> Farnesyl diphosphate + Diphosphate | cytosol | 2.5.1.10 | ERG20 [YJL167W] | -
MOHMT: 3-methyl-2-oxobutanoate hydroxymethyltransferase | 3-Methyl-2-oxobutanoate + H2O + 5,10-Methylenetetrahydrofolate -> 2-Dehydropantoate + 5,6,7,8-Tetrahydrofolate | cytosol | 2.1.2.11 | ECM31 [YBR176W] | -
DPR: 2-dehydropantoate 2-reductase | 2-Dehydropantoate + H+ + Nicotinamide adenine dinucleotide phosphate - reduced -> Nicotinamide adenine dinucleotide phosphate + (R)-Pantoate | cytosol | 1.1.1.169 | PAN5 [YHR063C] | -
PANTS: Pantothenate synthase | Beta-Alanine + ATP + (R)-Pantoate -> AMP + H+ + (R)-Pantothenate + Diphosphate | cytosol | 6.3.2.1 | PAN6 [YIL145C] | -
PNTK: Pantothenate kinase | ATP + (R)-Pantothenate -> D-4'-Phosphopantothenate + ADP + H+ | cytosol | 2.7.1.33 | CAB1 [YDR531W] | -
PPNCL2: Phosphopantothenate-cysteine ligase | D-4'-Phosphopantothenate + CTP + L-Cysteine -> N-((R)-4-Phosphopantothenoyl)-L-cysteine + CMP + H+ + Diphosphate | cytosol | 6.3.2.5 | - | -
PPCDC: Phosphopantothenoylcysteine decarboxylase | N-((R)-4-Phosphopantothenoyl)-L-cysteine + H+ -> CO2 + Pantetheine 4'-phosphate | cytosol | 4.1.1.36 | - | -
PTPATi: Pantetheine-phosphate adenylyltransferase | ATP + H+ + Pantetheine 4'-phosphate -> Dephospho-CoA + Diphosphate | cytosol | 2.7.7.3 | - | -
DPCOAK: Dephospho-CoA kinase | ATP + Dephospho-CoA -> ADP + Coenzyme A + H+ | cytosol | 2.7.1.24 | - | -
NADK: NAD kinase | ATP + Nicotinamide adenine dinucleotide -> ADP + H+ + Nicotinamide adenine dinucleotide phosphate | cytosol | 2.7.1.23 | UTR1 [YJR049C] or YEF1 [YEL041W] or POS5 [YPL188W] | -
NADN: NAD nucleosidase | H2O + Nicotinamide adenine dinucleotide -> ADPribose + H+ + Nicotinamide | cytosol | 3.2.2.5, 3.2.2.6, 3.5.1.- | - | -
NNAM: Nicotinamidase | H2O + Nicotinamide <-> Nicotinate + Ammonium | cytosol | 3.5.1.19 | PNC1 [YGL037C] | -
NADPPPS: NADP phosphatase | H2O + Nicotinamide adenine dinucleotide phosphate -> Nicotinamide adenine dinucleotide + Phosphate | cytosol | 3.1.3.-, 3.1.3.1, 3.1.3.2 | - | -
NADS1: NAD synthase (nh3) | ATP + Deamino-NAD+ + Ammonium -> AMP + H+ + Nicotinamide adenine dinucleotide + Diphosphate | cytosol | 6.3.1.5, 6.3.5.1 | QNS1 [YHR074W] | -
PMDPHT: Pyrimidine phosphatase | 5-Amino-6-(5'-phosphoribitylamino)uracil + H2O -> 4-(1-D-Ribitylamino)-5-aminouracil + Phosphate | cytosol | 3.1.3.-, 3.1.3.104 | - | -
PPBNGS: Porphobilinogen synthase | 2 5-Amino-4-oxopentanoate -> 2 H2O + H+ + Porphobilinogen | cytosol | 4.2.1.24 | HEM2 [YGL040C] | -
HMBS: Hydroxymethylbilane synthase | H2O + 4 Porphobilinogen -> Hydroxymethylbilane + 4 Ammonium | cytosol | 2.5.1.61, 4.3.1.8 | HEM3 [YDL205C] | -
UPP3S: Uroporphyrinogen-III synthase | Hydroxymethylbilane -> H2O + Uroporphyrinogen III | cytosol | 4.2.1.75 | HEM4 [YOR278W] | -
UPP3MT: Uroporphyrinogen methyltransferase | 2 S-Adenosyl-L-methionine + Uroporphyrinogen III -> 2 S-Adenosyl-L-homocysteine + Dihydrosirohydrochlorin + H+ | cytosol | 2.1.1.107 | MET1 [YKR069W] | -
UPPDC1: Uroporphyrinogen decarboxylase (uroporphyrinogen III) | 4 H+ + Uroporphyrinogen III -> 4 CO2 + Coproporphyrinogen III | cytosol | 4.1.1.37 | HEM12 [YDR047W] | -
CPPPGO: Coproporphyrinogen oxidase (O2 required) | Coproporphyrinogen III + 2 H+ + O2 -> 2 CO2 + 2 H2O + Protoporphyrinogen IX | cytosol | 1.3.3.3 | HEM13 [YDR044W] | -
PYDXK: Pyridoxal kinase | ATP + Pyridoxal -> ADP + H+ + Pyridoxal 5'-phosphate | cytosol | 2.7.1.35 | - | -
PDX5POi: Pyridoxine 5'-phosphate oxidase | O2 + Pyridoxine 5'-phosphate <-> Hydrogen peroxide + Pyridoxal 5'-phosphate | cytosol | 1.4.3.5 | PDX3 [YBR035C] | -
PYDXNK: Pyridoxine kinase | ATP + Pyridoxine -> ADP + H+ + Pyridoxine 5'-phosphate | cytosol | 2.7.1.35 | - | -
QULNS: Quinolinate synthase | Dihydroxyacetone phosphate + Iminoaspartate -> 2 H2O + Phosphate + Quinolinate | cytosol | 2.5.1.72 | - | -
NNDPR: Nicotinate-nucleotide diphosphorylase (carboxylating) | 2 H+ + 5-Phospho-alpha-D-ribose 1-diphosphate + Quinolinate -> CO2 + Nicotinate D-ribonucleotide + Diphosphate | cytosol | 2.4.2.19 | BNA6 [YFR047C] | -
RNMK: Ribosylnicotinamide kinase | ATP + N Ribosylnicotinamide -> ADP + H+ + NMN | cytosol | 2.7.1.22 | NRK1 [YNL129W] | -
NMNAT: Nicotinamide-nucleotide adenylyltransferase | ATP + H+ + NMN -> Nicotinamide adenine dinucleotide + Diphosphate | cytosol | 2.7.7.1, 2.7.7.18 | NMA2 [YGR010W] | -
SHCHF: Sirohydrochlorin ferrochelatase | Fe2+ + Sirohydrochlorin -> 3 H+ + Siroheme C42H36FeN4O16 | cytosol | 4.99.1.4 | MET8 [YBR213W] | -
HYPOE: Hypothetical enyme | H2O + Pyridoxamine 5'-phosphate -> Phosphate + Pyridoxamine | cytosol | 3.1.3.74 | - | -
PYDAMK: Pyridoxamine kinase | ATP + Pyridoxamine -> ADP + H+ + Pyridoxamine 5'-phosphate | cytosol | 2.7.1.35 | - | -
PYAM5PO: Pyridoxamine 5'-phosphate oxidase | H2O + O2 + Pyridoxamine 5'-phosphate -> Hydrogen peroxide + Ammonium + Pyridoxal 5'-phosphate | cytosol | 1.4.3.5 | PDX3 [YBR035C] | -

Genes: THR4, ABZ2, ABZ1, BIO3, HEM13, RIB3, BIO4, DFR1, ERG20, GET3, PAN5, FAD1, LOT6, GSH1, GUS1, GLR1, GRX2, GRX1, GRX3, GRX4, GSH2, FOL2, THI6, HEM3, THI20, THI21, THI22, IDI1, ECM31, UTR1, YEF1, POS5, QNS1, NMA2, PNC1, BNA6, SER1, PAN6, PDX3, CAB1, HEM2, FMN1, RIB4, RIB5, NRK1, YJL068C, MET8, MET1, HEM4, HEM12